Path2Models BMID000000140768: Bisphenol degradation
Organism: Streptomyces griseus subsp. griseus (strain JCM 4626 / NBRC 13350)
4 reactions and 2 genes.
The model assigns no subsystems; reactions are grouped by the KEGG pathway of their KEGG reaction, so a group may be only a fragment of its pathway. Arrows are two-way because the pipeline did not curate directions.

1. R06883, EC 1.14.-.-
   H2O + 1,2-bis(4-hydroxyphenyl)propan-2-ol + NAD(+) <-> H(+) + NADH(2-) + bisphenol A + dioxygen  (intracellular)
   Genes: SGR_3408 or SGR_4436

2. R06888, EC 1.14.-.-
   H2O + 2,3-Bis(4-hydroxyphenyl)-1,2-propanediol + NAD(+) <-> H(+) + NADH(2-) + 2,2-bis(4-hydroxyphenyl)-1-propanol + dioxygen  (intracellular)
   Genes: SGR_3408 or SGR_4436

3. R09102, EC 1.14.-.-
   Bis(4-hydroxyphenyl)methane <-> Bis(4-hydroxyphenyl)methanol  (intracellular)
   Genes: SGR_3408 or SGR_4436

4. R09104, EC 1.14.-.-
   4,4'-Dihydroxybenzophenone <-> 4-Hydroxyphenyl-4-hydroxybenzoate  (intracellular)
   Genes: SGR_3408 or SGR_4436